One subsystem of ReconX (opencobra/cobratoolbox), a genome-scale metabolic model of an organism or community that the file does not name: 31 reactions and 55 genes.

1. ACOAHi, EC 3.1.2.1
   H2O + Acetyl-CoA => H+ + CoA + acetate  (cytosol)
   Genes: '134526.1'
   Evidence: PMID 16951743, 16951744, 6109001
   Note: NCD. measured in rat brain; 78.7 % identical enzyme cloned from human liver cDNA

2. Acetone monooxygenase
   dioxygen + H+ + NADPH + Acetone => H2O + NADP+ + hydroxyacetone  (cytosol)
   Genes: '1571.1'
   Evidence: PMID 1537826, 16037240, 8853285
   Note: stoichiometry described in Thornalley PJ. Gen Pharmacol. 1996 Jun;27(4):565-73. PMID: 8853285 NCD

3. Acetol monooxygenase
   dioxygen + H+ + NADPH + hydroxyacetone => 2 H2O + NADP+ + methylglyoxal  (cytosol)
   Genes: '1571.1'
   Evidence: PMID 1537826, 16037240, 8853285
   Note: stoichiometry described in Thornalley PJ. Gen Pharmacol. 1996 Jun;27(4):565-73. PMID: 8853285 NCD

4. Aldose reductase (methylglyoxal), EC 1.1.1.21
   H+ + NADPH + methylglyoxal => NADP+ + hydroxyacetone  (cytosol)
   Genes: '(10327.2) or (8574.1) or (10327.1) or (231.1)'
   Evidence: PMID 12071861, 1537826, 9823300

5. Aldose reductase (acetol), EC 1.1.1.21
   H+ + NADPH + hydroxyacetone => NADP+ + (S)-propane-1,2-diol  (cytosol)
   Genes: '(10327.2) or (8574.1) or (10327.1) or (231.1)'
   Evidence: PMID 12071861, 1537826, 9823300

6. ALCD21_L, EC 1.1.1.1
   NAD+ + (S)-propane-1,2-diol => H+ + NADH + (S)-lactaldehyde  (cytosol)
   Genes: '(127.1) or (284273.1) or (131.1) or (126.1) or (125.1) or (125.1 and 124.1) or (137872.1) or (125.1 and 126.1) or (124.1) or (130.1) or (126.1 and 124.1) or (284273.2) or (128.1)'
   Evidence: PMID 15987839, 2296157

7. Alcohol dehydrogenase (L-lactaldehyde), EC 1.2.1.49
   NAD+ + (S)-lactaldehyde => H+ + NADH + methylglyoxal  (cytosol)
   Genes: '(126.1) or (137872.1) or (126.1 and 124.1) or (127.1) or (130.1) or (284273.1) or (125.1 and 124.1) or (128.1) or (124.1) or (125.1) or (284273.2) or (131.1) or (125.1 and 126.1)'
   Evidence: PMID 15987839, 2296157

8. D-lactaldehyde dehydrogenase, EC 1.1.1.79
   NADP+ + (R)-lactaldehyde <=> H+ + NADPH + methylglyoxal  (cytosol)
   Genes: '9380.1'

9. D-Lactaldehyde:NADP+ 1-oxidoreductase, EC 1.1.1.21
   H+ + NADPH + methylglyoxal => NADP+ + (R)-lactaldehyde  (cytosol)
   Genes: '(10327.1) or (8574.1) or (10327.2) or (231.1)'
   Evidence: PMID 12071861, 1537826, 2498333, 9823300

10. Alcohol dehydrogenase (D-lactaldehyde), EC 1.1.1.78
   NAD+ + (R)-lactaldehyde => H+ + NADH + methylglyoxal  (cytosol)
   Genes: '(126.1) or (137872.1) or (126.1 and 124.1) or (127.1) or (130.1) or (284273.1) or (125.1 and 124.1) or (128.1) or (124.1) or (125.1) or (284273.2) or (131.1) or (125.1 and 126.1)'
   Evidence: PMID 15987839, 2296157

11. D-Lactaldehyde:NAD+ 1-oxidoreductase, EC 1.1.1.21
   H+ + NADH + methylglyoxal => NAD+ + (R)-lactaldehyde  (cytosol)
   Genes: '8574.1'
   Evidence: PMID 12071861, 9823300

12. D-Lactaldehyde NAD+ oxidoreductase (glutathione-formylating), EC 1.1.1.1
   NAD+ + (R)-lactaldehyde + Reduced glutathione <=> H+ + NADH + (R)-S-Lactoylglutathione  (cytosol)
   Genes: '128.1'
   Note: EC 1.2.1.1 NCD

13. Hydroxyacylglutathione hydrolase, EC 3.1.2.6
   H2O + (R)-S-Lactoylglutathione => H+ + Reduced glutathione + (R)-lactate  (cytosol)
   Genes: '(3029.1) or (84264.2) or (84264.1)'
   Evidence: PMID 15117945, 8550579

14. Lactoylglutathione lyase, EC 4.4.1.5
   methylglyoxal + Reduced glutathione => (R)-S-Lactoylglutathione  (cytosol)
   Genes: '2739.1'
   Evidence: PMID 7684374, 8449929

15. D-lactate dehydrogenase, EC 1.1.1.28
   NAD+ + (R)-lactate <=> H+ + pyruvate + NADH  (cytosol)
   Genes: '(197257.1) or (197257.2)'
   Evidence: PMID 11955284, 12127981
   Note: See also LDL_L. D-lactate metabolism measured in rat mitochondria; probably depend on D-LDH activity in matrix plus transport activity across mitochondrial membrane; putative human D-LDH cloned ; D-lactate formed in nanomolar concentrations via the methylglyoxal pathway; D- -hydroxy acid dehydrogenase (EC 1.1.99.6)

16. Lactaldehyde dehydrogenase, EC 1.2.1.21
   H2O + NAD+ + (R)-lactaldehyde => 2 H+ + NADH + (R)-lactate  (cytosol)
   Genes: '(218.1) or (223.1) or (8854.2) or (224.1) or (222.1) or (8854.1) or (221.1) or (216.1) or (8854.3) or (501.1) or (220.1)'
   Evidence: PMID 15987839, 2296157, 6487654
   Note: JLR- added irreversible form of LCAD

17. PPDOx, EC 1.1.1.21
   H+ + NADH + (R)-lactaldehyde => NAD+ + (R)-propane-1,2-diol  (cytosol)
   Genes: '8574.1'
   Evidence: PMID 12071861, 9823300

18. Alcohol dehydrogenase (D-1,2-propanediol), EC 1.1.1.1
   NAD+ + (R)-propane-1,2-diol => H+ + NADH + (R)-lactaldehyde  (cytosol)
   Genes: '(125.1 and 126.1) or (131.1) or (284273.1) or (126.1) or (128.1) or (125.1 and 124.1) or (124.1) or (127.1) or (137872.1) or (284273.2) or (126.1 and 124.1) or (130.1) or (125.1)'
   Evidence: PMID 15987839, 2296157

19. Propane-1,2-diol:NADP+ 1-oxidoreductase, EC 1.1.1.21
   H+ + NADPH + (R)-lactaldehyde => NADP+ + (R)-propane-1,2-diol  (cytosol)
   Genes: '(8574.1) or (231.1) or (10327.2) or (10327.1)'
   Evidence: PMID 12071861, 1537826, 9823300

20. Lactaldehyde dehydrogenase, EC 1.2.1.21
   H2O + NAD+ + (S)-lactaldehyde => 2 H+ + NADH + (S)-lactate  (cytosol)
   Genes: '(218.1) or (223.1) or (8854.2) or (224.1) or (222.1) or (8854.1) or (221.1) or (216.1) or (8854.3) or (501.1) or (220.1)'
   Evidence: PMID 15987839, 2296157, 6487654
   Note: JLR- added irreversible form of LCAD

21. L-LACDcm
   2 Ferricytochrome c [mitochondrion] + (S)-lactate [cytosol] => 2 H+ [cytosol] + pyruvate [cytosol] + 2 Ferrocytochrome C [mitochondrion]
   Genes: '124637.1'
   Evidence: PMID 18831974
   Note: NCD/TDV. This reaction exists in yeast, but no evidence could be found this exists in humans. However, there may be intramitochondrial lactate dehydrogenase and lactate transport into mitochondria

22. Hydroxyacylglutathione hydrolase  mitochondrial, EC 3.1.2.6
   H2O + (R)-S-Lactoylglutathione => H+ + (R)-lactate + Reduced glutathione  (mitochondrion)
   Genes: '3029.1'
   Evidence: PMID 15117945, 8550579

23. Lactaldehyde dehydrogenase, mitochondrial, EC 1.2.1.3
   H2O + NAD+ + (R)-lactaldehyde => 2 H+ + NADH + (R)-lactate  (mitochondrion)
   Genes: '(4329.1) or (7915.1) or (8659.1) or (5832.1) or (217.1) or (7915.2) or (219.1) or (8659.2)'
   Evidence: PMID 15987839, 2296157, 6487654
   Note: JLR- added irreversible form of LCAD added rxn for D-lac - NCD

24. LCADim, EC 1.2.1.3
   H2O + NAD+ + (S)-lactaldehyde => 2 H+ + NADH + (S)-lactate  (mitochondrion)
   Genes: '(4329.1) or (7915.1) or (8659.1) or (5832.1) or (217.1) or (7915.2) or (219.1) or (8659.2)'
   Evidence: PMID 15987839, 2296157, 6487654

25. L-lactate dehydrogenase, mitochondria, EC 1.1.1.27
   NAD+ + (S)-lactate <=> H+ + NADH + pyruvate  (mitochondrion)
   Genes: '3939.1'
   Evidence: PMID 15987839, 9927705
   Note: This follows the convention of L-LACtm Also see LDL_D.

26. Pyruvate carboxylase, EC 6.4.1.1
   pyruvate + ATP(4-) + hydrogencarbonate => H+ + ADP + phosphate + oxaloacetate(2-)  (mitochondrion)
   Genes: '(5091.1) or (5091.2)'
   Evidence: PMID 6548474
   Note: TV Metabolism at a glance

27. Malic enzyme  NAD   mitochondrial, EC 1.1.1.40
   NAD+ + (S)-malate(2-) => CO2 + NADH + pyruvate  (mitochondrion)
   Genes: '4200.1'

28. Malic enzyme (NADP), EC 1.1.1.40
   NADP+ + (S)-malate(2-) => pyruvate + NADPH + CO2  (cytosol)
   Genes: '4199.1'
   Evidence: PMID 1993674

29. Malic enzyme  NADP   mitochondrial, EC 1.1.1.40
   NADP+ + (S)-malate(2-) => NADPH + CO2 + pyruvate  (mitochondrion)
   Genes: '(4200.1) or (10873.1)'
   Evidence: PMID 1993674

30. Methylglyoxal synthase, EC 4.2.3.3
   Dihydroxyacetone phosphate => phosphate + methylglyoxal  (cytosol)
   Genes: ''
   Evidence: PMID 1537826, 16037240, 8853285
   Note: Previously EC 4.2.99.11 this rxn represents the enzymatic conversion or non-enzymatic fragmentation of dhap to mthgxl - NCD

31. Methyglyoxylate synthase 2 (from g3p), EC 4.2.3.3
   Glyceraldehyde 3-phosphate => phosphate + methylglyoxal  (cytosol)
   Genes: ''
   Evidence: PMID 1537826, 16037240, 8853285
   Note: this rxn also represents the enzymatic conversion or non-enzymatic fragmentation of g3p to mthgxl - NCD

Genes: '134526.1', '1571.1', ', 125.1, 126.1, 131.1, 284273.1, 128.1, 124.1, 127.1, 137872.1, 284273.2, 130.1, 10327.2, 8574.1, 10327.1, 231.1, 3029.1, 84264.2, 84264.1, '3029.1', '9380.1', '128.1', '8574.1', 218.1, 223.1, 8854.2, 224.1, 222.1, 8854.1, 221.1, 216.1, 8854.3, 501.1, 220.1, 4329.1, 7915.1, 8659.1, 5832.1, 217.1, 7915.2, 219.1, 8659.2, 197257.1, 197257.2, '3939.1', '2739.1', '124637.1', '4200.1', '4199.1', 4200.1, 10873.1, '', 5091.1, 5091.2

Subsystem: Pyruvate Metabolism